Cardiolipin Biosynthesis CL(20:2(11Z,14Z)/14:0/18:2(9Z,12Z)/14:0) (SMP0307224, PW312880)

Organism: Mus musculus
Category: Metabolite Pathway / Metabolic
Propagated by homology from PW230636

Description
Cardiolipin (CL) is an important component of the inner mitochondrial membrane where it constitutes about 20% of the total lipid composition. It is essential for the optimal function of numerous enzymes that are involved in mitochondrial energy metabolism (Wikipedia). Cardiolipin biosynthesis occurs mainly in the mitochondria, but there also exists an alternative synthesis route for CDP-diacylglycerol that takes place in the endoplasmic reticulum. This second route may supplement this pathway. All membrane-localized enzymes are coloured dark green in the image. First, dihydroxyacetone phosphate (or glycerone phosphate) from glycolysis is used by the cytosolic enzyme glycerol-3-phosphate dehydrogenase [NAD(+)] to synthesize sn-glycerol 3-phosphate. Second, the mitochondrial outer membrane enzyme glycerol-3-phosphate acyltransferase esterifies an acyl-group to the sn-1 position of sn-glycerol 3-phosphate to form 1-acyl-sn-glycerol 3-phosphate (lysophosphatidic acid or LPA). Third, the enzyme 1-acyl-sn-glycerol-3-phosphate acyltransferase converts LPA into phosphatidic acid (PA or 1,2-diacyl-sn-glycerol 3-phosphate) by esterifying an acyl-group to the sn-2 position of the glycerol backbone. PA is then transferred to the inner mitochondrial membrane to continue cardiolipin synthesis. Fourth, magnesium-dependent phosphatidate cytidylyltransferase catalyzes the conversion of PA into CDP-diacylglycerol. Fifth, CDP-diacylglycerol--glycerol-3-phosphate 3-phosphatidyltransferase synthesizes phosphatidylglycerophosphate (PGP). Sixth, phosphatidylglycerophosphatase and protein-tyrosine phosphatase dephosphorylates PGP to form phosphatidylglycerol (PG). Last, cardiolipin synthase catalyzes the synthesis of cardiolipin by transferring a phosphatidyl group from a second CDP-diacylglycerol to PG. It requires a divalent metal cation cofactor.

Reactions among these elements
1. Dihydroxyacetone phosphate + NADH => Glycerol 3-phosphate + NAD; catalysed by Glycerol-3-phosphate dehydrogenase [NAD(+)], cytoplasmic (Gpd1)
2. Eicosadienoyl-CoA + Glycerol 3-phosphate => Coenzyme A + LysoPA(20:2(11Z,14Z)/0:0); catalysed by Glycerol-3-phosphate acyltransferase (Gpam)

Proteins
Glycerol-3-phosphate dehydrogenase [NAD(+)], cytoplasmic (Gpd1, P13707); Glycerol-3-phosphate dehydrogenase [NAD(+)], cytoplasmic (Gpd1, Q5DTS5); 1-Acyl-sn-glycerol-3-phosphate acyltransferase epsilon (Agpat5, Q9D1E8); 1-acyl-sn-glycerol-3-phosphate acyltransferase epsilon (Agpat5, Q8CGN6); Phosphatidate cytidylyltransferase 2 (Cds2, Q99L43); Phosphatidate cytidylyltransferase 2 (Cds2, Q6NSU1); CDP-diacylglycerol--glycerol-3-phosphate 3-phosphatidyltransferase, mitochondrial (Pgs1, Q8BHF7); CDP-diacylglycerol--glycerol-3-phosphate 3-phosphatidyltransferase, mitochondrial (Pgs1, Q8R4R7); Phosphatidylglycerophosphatase and protein-tyrosine phosphatase 1 (Ptpmt1, Q66GT5); Phosphatidylglycerophosphatase and protein-tyrosine phosphatase 1 (Ptpmt1, Q9D622); Glycerol-3-phosphate acyltransferase; Cardiolipin synthase

Genes in the diagram
Gpam, Crls1

Metabolites
Coenzyme A; Cytidine monophosphate; Cytidine triphosphate; Dihydroxyacetone phosphate; Eicosadienoyl-CoA; Glycerol 3-phosphate; Hydrogen Ion; LysoPA(20:2(11Z,14Z)/0:0); NAD; NADH; PA(20:2(11Z,14Z)/14:0); PG(16:0/16:0); Phosphate; Pyrophosphate; Tetradecanoyl-CoA ; Water

References
PMID 3027100, PMID 3755721, PMID 3015943, PMID 1721057, PMID 16682971, PMID 16141072